A KEGG organism pathway
Organism: Micromonospora sp. FIMYZ51 (Prokaryotes > Bacteria > Actinomycetota > Micromonospora)
Projected from a reference pathway through KEGG orthologs, so not all of it need apply to this organism.
Only part of this genome's gene assignments is listed here.

Genes:
metH (QQG74_18040): 5-methyltetrahydrofolate--homocysteine methyltransferase [K00548; EC 2.1.1.13]

This pathway is Folate transport and metabolism - Micromonospora sp. FIMYZ51.
KEGG pathway micf04981
Class: Organismal Systems > Digestive system
